Biosynthesis of amino acids - Lysobacter sp. FW306-1B-D06B
KEGG pathway lyf01230
Organism: Lysobacter sp. FW306-1B-D06B (Prokaryotes > Bacteria > other Gammaproteobacteria > Lysobacter)
Genes are placed on KEGG's reference pathway by orthology. The organism may not use every step.
Only part of this genome's gene assignments is listed here.
Class: Pathway map

Reactions
  L-Aspartate => 4-Phospho-L-aspartate. ATP + L-Aspartate <=> ADP + 4-Phospho-L-aspartate (R00480, EC 2.7.2.4). Catalysed by bifunctional aspartokinase / homoserine dehydrogenase 1: thrA (AAFF32_00155).
  (2S,4S)-4-Hydroxy-2,3,4,5-tetrahydrodipicolinate => 2,3,4,5-Tetrahydrodipicolinate. 2,3,4,5-Tetrahydrodipicolinate + NAD+ + H2O <=> (2S,4S)-4-Hydroxy-2,3,4,5-tetrahydrodipicolinate + NADH + H+ (R04198, EC 1.17.1.8). Catalysed by 4-hydroxy-tetrahydrodipicolinate reductase: dapB (AAFF32_14005).
  (2S,4S)-4-Hydroxy-2,3,4,5-tetrahydrodipicolinate => 2,3,4,5-Tetrahydrodipicolinate. 2,3,4,5-Tetrahydrodipicolinate + NADP+ + H2O <=> (2S,4S)-4-Hydroxy-2,3,4,5-tetrahydrodipicolinate + NADPH + H+ (R04199, EC 1.17.1.8). Catalysed by 4-hydroxy-tetrahydrodipicolinate reductase: dapB.
  2,3,4,5-Tetrahydrodipicolinate => N-Succinyl-2-L-amino-6-oxoheptanedioate. Succinyl-CoA + 2,3,4,5-Tetrahydrodipicolinate + H2O <=> CoA + N-Succinyl-2-L-amino-6-oxoheptanedioate (R04365, EC 2.3.1.117). Catalysed by 2,3,4,5-tetrahydropyridine-2,6-dicarboxylate N-succinyltransferase: dapD (AAFF32_10480).
  L-Aspartate 4-semialdehyde => L-Homoserine. L-Homoserine + NAD+ <=> L-Aspartate 4-semialdehyde + NADH + H+ (R01773, EC 1.1.1.3). Catalysed by bifunctional aspartokinase / homoserine dehydrogenase 1: thrA.
  L-Aspartate 4-semialdehyde => L-Homoserine. L-Homoserine + NADP+ <=> L-Aspartate 4-semialdehyde + NADPH + H+ (R01775, EC 1.1.1.3). Catalysed by bifunctional aspartokinase / homoserine dehydrogenase 1: thrA.
  L-Citrulline + L-Aspartate => N-(L-Arginino)succinate. ATP + L-Citrulline + L-Aspartate <=> AMP + Diphosphate + N-(L-Arginino)succinate (R01954, EC 6.3.4.5). Catalysed by argininosuccinate synthase: AAFF32_15860.
  2-Dehydro-3-deoxy-D-arabino-heptonate 7-phosphate => 3-Dehydroquinate. 2-Dehydro-3-deoxy-D-arabino-heptonate 7-phosphate <=> 3-Dehydroquinate + Orthophosphate (R03083, EC 4.2.3.4). Catalysed by 3-dehydroquinate synthase: aroB (AAFF32_18245).
  3-Dehydroquinate => 3-Dehydroshikimate. 3-Dehydroquinate <=> 3-Dehydroshikimate + H2O (R03084, EC 4.2.1.10). Catalysed by 3-dehydroquinate dehydratase II: aroQ (AAFF32_00345).
  D-Glyceraldehyde 3-phosphate <=> 3-Phospho-D-glyceroyl phosphate. D-Glyceraldehyde 3-phosphate + Orthophosphate + NAD+ <=> 3-Phospho-D-glyceroyl phosphate + NADH + H+ (R01061, EC 1.2.1.12). Catalysed by glyceraldehyde 3-phosphate dehydrogenase (phosphorylating): gap (AAFF32_19270).
  Phosphoenolpyruvate => Pyruvate. ATP + Pyruvate <=> ADP + Phosphoenolpyruvate (R00200, EC 2.7.1.40). Catalysed by pyruvate kinase: pyk (AAFF32_19225).
  L-Methionine => S-Adenosyl-L-methionine. Orthophosphate + Diphosphate + S-Adenosyl-L-methionine <=> ATP + L-Methionine + H2O (R00177, EC 2.5.1.6). Catalysed by S-adenosylmethionine synthetase: metK (AAFF32_18650).
  Chorismate => Anthranilate. Chorismate + Ammonia <=> Anthranilate + Pyruvate + H2O (R00985, EC 4.1.3.27). Catalysed by anthranilate synthase component I: trpE (AAFF32_07125).
  Chorismate => Anthranilate. Chorismate + L-Glutamine <=> Anthranilate + Pyruvate + L-Glutamate (R00986, EC 4.1.3.27). Catalysed by anthranilate synthase component I: trpE.
  D-Ribulose 5-phosphate <=> D-Ribose 5-phosphate. D-Ribose 5-phosphate <=> D-Ribulose 5-phosphate (R01056, EC 5.3.1.6). Catalysed by ribose 5-phosphate isomerase A: rpiA (AAFF32_19560).
  Phenylpyruvate => L-Phenylalanine. L-Phenylalanine + 2-Oxoglutarate <=> Phenylpyruvate + L-Glutamate (R00694, EC 2.6.1.9). Catalysed by histidinol-phosphate aminotransferase: hisC (AAFF32_14495), hisC (AAFF32_15775).
  3-(4-Hydroxyphenyl)pyruvate => L-Tyrosine. L-Tyrosine + 2-Oxoglutarate <=> 3-(4-Hydroxyphenyl)pyruvate + L-Glutamate (R00734, EC 2.6.1.9). Catalysed by histidinol-phosphate aminotransferase: hisC.
  Citrate <=> Isocitrate (R01324, EC 4.2.1.3). Catalysed by aconitate hydratase 2 / 2-methylisocitrate dehydratase: acnB (AAFF32_13900).
  D-erythro-1-(Imidazol-4-yl)glycerol 3-phosphate => 3-(Imidazol-4-yl)-2-oxopropyl phosphate. D-erythro-1-(Imidazol-4-yl)glycerol 3-phosphate <=> 3-(Imidazol-4-yl)-2-oxopropyl phosphate + H2O (R03457, EC 4.2.1.19). Catalysed by imidazoleglycerol-phosphate dehydratase / histidinol-phosphatase: hisB (AAFF32_15770).
  3-(Imidazol-4-yl)-2-oxopropyl phosphate => L-Histidinol phosphate. L-Histidinol phosphate + 2-Oxoglutarate <=> 3-(Imidazol-4-yl)-2-oxopropyl phosphate + L-Glutamate (R03243, EC 2.6.1.9). Catalysed by histidinol-phosphate aminotransferase: hisC.
  L-Histidinol phosphate => L-Histidinol. L-Histidinol phosphate + H2O <=> L-Histidinol + Orthophosphate (R03013, EC 3.1.3.15). Catalysed by imidazoleglycerol-phosphate dehydratase / histidinol-phosphatase: hisB.
  L-Aspartate => L-Asparagine. ATP + L-Aspartate + L-Glutamine + H2O <=> AMP + Diphosphate + L-Asparagine + L-Glutamate (R00578, EC 6.3.5.4). Catalysed by asparagine synthase (glutamine-hydrolysing): asnB (AAFF32_10500).
  L-Glutamate => L-Glutamine. ATP + L-Glutamate + Ammonia <=> ADP + Orthophosphate + L-Glutamine (R00253, EC 6.3.1.2). Catalysed by glutamine synthetase: glnA (AAFF32_03985).

Modules complete in this genome
  Citrate cycle, first carbon oxidation, oxaloacetate => 2-oxoglutarate (M00010)
